Peptidoglycan biosynthesis in Bifidobacterium catenulatum DSM 16992 = JCM 1194 = LMG 11043
Subsystem of . (ModelSEED/MicrobiomeNotebooks), a genome-scale metabolic model of Bifidobacterium catenulatum DSM 16992 = JCM 1194 = LMG 11043. It holds 8 reactions and 7 genes.
The model file names no subsystems; reactions are grouped by the subsystem or pathway that their identifiers have in BiGG, VMH, KEGG or MetaCyc, so a group may be only a fragment of its pathway.

- ATP + L-Lysine + UDP-N-acetylmuramoyl-L-alanyl-D-glutamate => ADP + Phosphate + H+ + UDP-N-acetylmuramoyl-L-alanyl-D-glutamyl-L-lysine in the cytosol. UDP-N-acetylmuramoyl-L-alanyl-D-glutamate:L-lysine gamma-ligase (ADP-forming) (EC 6.3.2.7), encoded by GMHOLO_06320.
- ATP + Ala-Ala + UDP-N-acetylmuramoyl-L-alanyl-gamma-D-glutamyl-L-lysine => ADP + Phosphate + H+ + UDPMurAc(oyl-L-Ala-D-gamma-Glu-L-Lys-D-Ala-D-Ala) in the cytosol. UDP-N-acetylmuramoyl-L-alanyl-D-glutamyl-L-lysine:alanyl-D-alanine (EC 6.3.2.10), encoded by GMHOLO_06315.
- Undecaprenylphosphate + UDPMurAc(oyl-L-Ala-D-gamma-Glu-L-Lys-D-Ala-D-Ala) <=> UMP + MurAc(oyl-L-Ala-D-gamma-Glu-L-Lys-D-Ala-D-Ala)-diphospho- undecaprenol in the cytosol. UDPMurAc(oyl-L-Ala-D-gamma-Glu-L-Lys-D-Ala-D-Ala):undecaprenyl-phosphate phospho-N-acetylmuramoyl-pentapeptide-transferase (EC 2.7.8.13), encoded by GMHOLO_06310.
- Undecaprenylphosphate + UDP-N-acetylmuramoyl-L-alanyl-D-glutamyl-6-carboxy-L-lysyl-D-alanyl- D-alanine <=> UMP + Undecaprenyl-diphospho-N-acetylmuramoyl-L-alanyl-D-glutamyl-meso-2-6-diaminopimeloyl-D-alanyl-D-alanine in the cytosol. UDP-N-acetylmuramoyl-L-alanyl-gamma-D-glutamyl-meso-2,6-diaminopimeloyl-D-alanyl-D-alanine:undecaprenyl-phosphate phospho-N-acetylmuramoyl-pentapeptide-transferase (EC 2.7.8.13), encoded by GMHOLO_06310.
- UDP-N-acetylglucosamine + Undecaprenyl-diphospho-N-acetylmuramoyl-L-alanyl-D-glutamyl-meso-2-6-diaminopimeloyl-D-alanyl-D-alanine <=> UDP + Undecaprenyl-diphospho-N-acetylmuramoyl--N-acetylglucosamine-L-ala-D-glu-meso-2-6-diaminopimeloyl-D-ala-D-ala in the cytosol. UDP-N-acetyl-D-glucosamine:undecaprenyl-diphospho-N-acetylmuramoyl-L-alanyl-gamma-D-glutamyl-meso-2,6-diaminopimeloyl-D-alanyl-D-alanine 4-beta-N-acetylglucosaminlytransferase (EC 2.4.1.227), encoded by GMHOLO_06295.
- UDP-N-acetylglucosamine + MurAc(oyl-L-Ala-D-gamma-Glu-L-Lys-D-Ala-D-Ala)-diphospho- undecaprenol <=> UDP + Undecaprenyl-diphospho-N-acetylmuramoyl-(N-acetylglucosamine)-L-alanyl-gamma-D-glutamyl-L-lysyl-D-alanyl-D-alanine in the cytosol. UDP-N-acetyl-D-glucosamine:N-acetyl-alpha-D-muramyl(oyl-L-Ala-gamma-D-Glu-L-Lys-D-Ala-D-Ala)-diphosphoundecaprenol 4-beta-N-acetylglucosaminlytransferase (EC 2.4.1.227), encoded by GMHOLO_06295.
- ATP + NH3 + Undecaprenyl-diphospho-N-acetylmuramoyl-(N-acetylglucosamine)-L-alanyl-gamma-D-glutamyl-L-lysyl-D-alanyl-D-alanine => ADP + Phosphate + H+ + Undecaprenyl-diphospho-N-acetylmuramoyl-(N-acetylglucosamine)-L-alanyl-D-isoglutaminyl-L-lysyl-D-alanyl-D-alanine in the cytosol. Undecaprenyl-diphospho-N-acetylmuramoyl-(N-acetylglucosamine)-L-alanyl-gamma-D-glutamyl-L-lysyl-D-alanyl-D-alanine:ammonia ligase (ADP-forming) (EC 6.3.5.-), encoded by GMHOLO_05500 or GMHOLO_06400.
- H2O + Bactoprenyl diphosphate => Phosphate + 2 H+ + Undecaprenylphosphate in the cytosol. Undecaprenyl-diphosphate phosphohydrolase (EC 3.6.1.27), encoded by GMHOLO_04950.